Nitrogen metabolism in Escherichia coli S17
Subsystem of AGORA2 Escherichia coli S17, a genome-scale metabolic model of Escherichia coli S17, version 2.01. It holds 6 reactions and 3 genes.

1. carbamate hydro-lyase (CBMTHL), EC 4.2.1.104
   Cyanate + Water → Carbamate  (cytosol)
   Genes: C201_RS20320

2. carbamate hydro-lyase (CBMTHL2), EC 4.2.1.104
   Carbamate + 2 proton ⇌ Carbon dioxide + Ammonium  (cytosol)
   Genes: C201_RS20320

3. Cyanate C-N-lyase (CYNTCNL)
   Cyanate + proton + Bicarbonate ⇌ Carbamate + Carbon dioxide  (cytosol)
   Genes: C201_RS20320

4. nitric oxide dioxygenase (NODOx), EC 1.14.12.17
   Nicotinamide adenine dinucleotide - reduced + 2 Nitric oxide + 2 O2 → proton + Nicotinamide adenine dinucleotide + 2 Nitrate  (cytosol)
   Genes: 1227813.3.2377_88.peg

5. nitric oxide dioxygenase (NODOy), EC 1.14.12.17
   Nicotinamide adenine dinucleotide phosphate - reduced + 2 Nitric oxide + 2 O2 → proton + Nicotinamide adenine dinucleotide phosphate + 2 Nitrate  (cytosol)
   Genes: 1227813.3.2377_88.peg

6. Ureidoglycolate hydrolase (UGLYCH), EC 3.5.3.19
   Water + 2 proton + (-)-Ureidoglycolate → Carbon dioxide + glyoxylate + 2 Ammonium  (cytosol)
   Genes: C201_RS19575

Genes: C201_RS20320, 1227813.3.2377_88.peg, C201_RS19575